B_producta (DriesClose/Validation-PaRMMoSaHN): D-fructuronate degradation
Organism: an organism or community that the file does not name
7 reactions and 11 genes.

reaction | equation | compartment | EC | gene rule | PMID
rxn01775_c0: D-Mannonate:NAD+ 5-oxidoreductase | NAD + D-Mannonate <-> H+ + NADH + D-Fructuronate | cytosol | 1.1.1.57 | OCPOBL_23560 | -
rxn03885_c0: D-mannonate hydro-lyase | D-Mannonate -> H2O + 2-keto-3-deoxygluconate | cytosol | 4.2.1.8 | OCPOBL_03230 or OCPOBL_10540 or OCPOBL_23565 | -
rxn01123_c0: ATP:2-dehydro-3-deoxy-D-gluconate 6-phosphotransferase | ATP + 2-keto-3-deoxygluconate -> H+ + ADP + 2-Keto-3-deoxy-6-phosphogluconate | cytosol | 2.7.1.178, 2.7.1.45 | OCPOBL_02250 or OCPOBL_02255 | -
rxn03884_c0: 2-dehydro-3-deoxy-D-gluconate-6-phosphate D-glyceraldehyde-3-phosphate-lyase | 2-Keto-3-deoxy-6-phosphogluconate <-> Pyruvate + Glyceraldehyde3-phosphate | cytosol | 4.1.2.55, 4.1.2.14 | OCPOBL_02245 | -
rxn00783_c0: 2-dehydro-3-deoxy-D-galactonate-6-phosphate D-glyceraldehyde-3-phosphate-lyase (pyruvate-forming) | 2-Dehydro-3-deoxy-D-galactonate 6-phosphate <-> Pyruvate + Glyceraldehyde3-phosphate | cytosol | 4.1.2.55, 4.1.2.14 | OCPOBL_02245 | -
rxn15044_c0: D-4-Hydroxy-2-oxoglutarate glyoxylate-lyase | (2R)-2-hydroxy-4-oxopentanedioate <-> Pyruvate + Glyoxalate | cytosol | 4.1.1.112, 4.1.1.3, 7.2.4.2 | (OCPOBL_02505 or OCPOBL_06165 or OCPOBL_20970) and OCPOBL_06160 | -
rxn15220_c0: ATP:2-dehydro-3-deoxy-D-gluconate 6-phosphotransferase | ATP + 2-keto-3-deoxygluconate -> H+ + ADP + 2-Dehydro-3-deoxy-D-galactonate 6-phosphate | cytosol | 2.7.1.178, 2.7.1.45 | OCPOBL_02250 or OCPOBL_02255 | -

Genes: OCPOBL_02245, OCPOBL_02250, OCPOBL_02255, OCPOBL_23560, OCPOBL_03230, OCPOBL_10540, OCPOBL_23565, OCPOBL_02505, OCPOBL_06165, OCPOBL_20970, OCPOBL_06160